AGORA2 Ruminiclostridium sp KB18: Pyrimidine synthesis
Organism: Ruminiclostridium sp KB18
13 reactions and 19 genes.

1. Carbamoyl-Phosphate Synthase (Glutamine-Hydrolysing) (CBPS), EC 6.3.5.5
   2 ATP + L-glutamine + H2O + Bicarbonate -> 2 ADP + Carbamoyl phosphate + L-glutamate + 2 H+ + phosphate  (cytosol)
   Genes: A4V00_RS15410 and A4V00_RS15415
   Rhea 18636; KEGG R00575; MetaNetX MNXR96485

2. aspartate carbamoyltransferase (ASPCT), EC 2.1.3.2
   L-aspartate + Carbamoyl phosphate -> N-Carbamoyl-L-aspartate + H+ + phosphate  (cytosol)
   Genes: A4V00_RS07460 or A4V00_RS07470
   Rhea 20016; KEGG R01397; MetaNetX MNXR96080

3. Dihydroorotase (DHORTS), EC 3.5.2.3
   (S)-dihydroorotate + H2O <-> N-Carbamoyl-L-aspartate + H+  (cytosol)
   Genes: A4V00_RS00685 or A4V00_RS17115
   Rhea 24299; KEGG R01993; MetaNetX MNXR97428

4. CTP Synthase (Glutamine) (CTPS2), EC 6.3.4.2
   ATP + L-glutamine + H2O + UTP -> ADP + CTP + L-glutamate + 2 H+ + phosphate  (cytosol)
   Genes: A4V00_RS15435
   Rhea 26429; KEGG R00573; MetaNetX MNXR96945

5. dihydoorotic acid dehydrogenase (quinone8) (DHORD2), EC 1.3.5.2
   (S)-dihydroorotate + Ubiquinone-8 -> Orotate + Ubiquinol-8  (cytosol)
   Genes: A4V00_RS14755 and A4V00_RS14750
   MetaNetX MNXR68704

6. Orotidine-5-phosphate pyrophosphate phosphoribosyltransferase (OROTPT), EC 2.4.2.10
   Orotate + 5-Phospho-alpha-D-ribose 1-diphosphate -> Orotidine 5-phosphate + Diphosphate  (cytosol)
   Genes: A4V00_RS08755
   MetaNetX MNXR69599

7. Orotidine-5-Phosphate Decarboxylase (OMPDC), EC 4.1.1.23
   H+ + Orotidine 5-phosphate -> CO2 + UMP  (cytosol)
   Genes: A4V00_RS17120
   Rhea 11599; KEGG R00965; MetaNetX MNXR102190

8. dihydroorotic acid (menaquinone-8) (DHORD5), EC 1.3.5.2
   (S)-dihydroorotate + Menaquinone 8 -> Menaquinol 8 + Orotate  (cytosol)
   Genes: A4V00_RS14750 and A4V00_RS14755
   MetaNetX MNXR26702

9. thymidine kinase GTPThymidine (TMDK2), EC 2.7.1.21
   GTP + Thymidine -> dTMP + GDP + H+  (cytosol)

10. Uridine Kinase (ATP:Uridine) (URIK1), EC 2.7.1.213, 2.7.1.48
   ATP + Uridine -> ADP + H+ + UMP  (cytosol)
   Genes: A4V00_RS06850 or A4V00_RS06680
   KEGG R00964; MetaNetX MNXR105162

11. uridine kinase (GTP:Uridine) (URIK2), EC 2.7.1.48
   GTP + Uridine -> GDP + H+ + UMP  (cytosol)
   Genes: A4V00_RS06680 or A4V00_RS06850
   KEGG R00968; MetaNetX MNXR105163

12. uridine kinase (ITP:Uridine) (URIK3), EC 2.7.1.48
   ITP(3-) + Uridine -> H+ + IDP(3-) + UMP  (cytosol)
   Genes: A4V00_RS06680 or A4V00_RS06850
   KEGG R00970; MetaNetX MNXR105164

13. yUMP synthetase (YUMPS), EC 4.2.1.70
   alpha-D-Ribose 5-phosphate + uracil <-> H2O + Pseudouridine 5-phosphate  (cytosol)
   Genes: (A4V00_RS10060 and A4V00_RS11075) or (A4V00_RS04665 and unknown genes and (A4V00_RS04485 or A4V00_RS02520) and A4V00_RS06190)
   MetaNetX MNXR70083